One subsystem of filtered-Reactions.tbl (DriesClose/Validation-PaRMMoSaHN), a genome-scale metabolic model of an organism or community that the file does not name: 21 reactions and 10 genes.

reaction | equation | compartment | EC | gene rule | PMID
L-Leucine:2-oxoglutarate aminotransferase | 2-Oxoglutarate + L-Leucine <-> L-Glutamate + 4MOP | cytosol | 2.6.1.42 | MAHDIM_07335 | -
L-Valine:2-oxoglutarate aminotransferase | 2-Oxoglutarate + L-Valine <-> L-Glutamate + 3-Methyl-2-oxobutanoate | cytosol | 2.6.1.42 | MAHDIM_07335 | -
L-Isoleucine:2-oxoglutarate aminotransferase | 2-Oxoglutarate + L-Isoleucine <-> L-Glutamate + 3MOP | cytosol | 2.6.1.42 | MAHDIM_07335 | -
(R)-2,3-Dihydroxy-3-methylbutanoate:NADP+ oxidoreductase (isomerizing) | NADP + (2R)-2,3-dihydroxy-3-methylbutanoate <-> H+ + NADPH + (2S)-2-hydroxy-2-methyl-3-oxobutanoate | cytosol | 1.1.1.86, 1.1.1.89 | MAHDIM_06865 or MAHDIM_06905 | -
(S)-2-Acetolactate pyruvate-lyase (carboxylating) | TPP + (2S)-2-hydroxy-2-methyl-3-oxobutanoate <-> Pyruvate + 2-Hydroxyethyl-ThPP | cytosol | 2.2.1.6, 4.1.3.18 | (MAHDIM_06735 or MAHDIM_06895 or MAHDIM_11745) and MAHDIM_06900 | -
pyruvate:pyruvate acetaldehydetransferase (decarboxylating) | H+ + 2 Pyruvate -> CO2 + ALCTT | cytosol | 2.2.1.6, 4.1.3.18 | (MAHDIM_06735 or MAHDIM_06895 or MAHDIM_11745) and MAHDIM_06900 | -
2-Acetolactate pyruvate-lyase (carboxylating) | ALCTT + TPP <-> Pyruvate + 2-Hydroxyethyl-ThPP | cytosol | 2.2.1.6, 4.1.3.18 | (MAHDIM_06735 or MAHDIM_06895 or MAHDIM_11745) and MAHDIM_06900 | -
pyruvate:thiamin diphosphate acetaldehydetransferase (decarboxylating) | H+ + Pyruvate + TPP -> CO2 + 2-Hydroxyethyl-ThPP | cytosol | 2.2.1.6, 4.1.3.18 | MAHDIM_00660 and (MAHDIM_00665 or MAHDIM_06900) and (MAHDIM_06735 or MAHDIM_06895 or MAHDIM_11745) | -
(S)-2-Aceto-2-hydroxybutanoate pyruvate-lyase (carboxylating) | 2-Hydroxyethyl-ThPP + 2-Oxobutyrate <-> TPP + 2-Aceto-2-hydroxybutanoate | cytosol | 2.2.1.6, 4.1.3.18 | (MAHDIM_06735 or MAHDIM_06895 or MAHDIM_11745) and MAHDIM_06900 | -
(S)-2-Aceto-2-hydroxybutanoate:NADP+ oxidoreductase (isomerizing) | 2-Aceto-2-hydroxybutanoate <-> (R)-3-Hydroxy-3-methyl-2-oxopentanoate | cytosol | 1.1.1.86, 1.1.1.89 | MAHDIM_06865 or MAHDIM_06905 | -
(R)-2,3-Dihydroxy-3-methylpentanoate:NADP+ oxidoreductase (isomerizing) | NADP + 2,3-Dihydroxy-3-methylvalerate <-> H+ + NADPH + (R)-3-Hydroxy-3-methyl-2-oxopentanoate | cytosol | 1.1.1.86, 1.1.1.89 | MAHDIM_06865 or MAHDIM_06905 | -
ketol-acid reductoisomerase (2-Acetolactate) | H+ + NADPH + 2-Aceto-2-hydroxybutanoate <-> NADP + 2,3-Dihydroxy-3-methylvalerate | cytosol | 1.1.1.86, 1.1.1.89 | MAHDIM_06865 or MAHDIM_06905 | -
(R)-2,3-Dihydroxy-3-methylpentanoate hydro-lyase | 2,3-Dihydroxy-3-methylvalerate -> H2O + 3MOP | cytosol | 4.2.1.9 | MAHDIM_06890 | -
dihydroxy-acid dehydratase (2,3-dihydroxy-3-methylpentanoate) | 2,3-Dihydroxy-3-methylvalerate -> H2O + (R)-2-Oxo-3-methylpentanoate | cytosol | 4.2.1.9 | MAHDIM_06890 | -
pyruvate:2-oxobutanoate acetaldehydetransferase (decarboxylating) | H+ + Pyruvate + 2-Oxobutyrate -> CO2 + 2-Aceto-2-hydroxybutanoate | cytosol | 2.2.1.6, 4.1.3.18 | (MAHDIM_06735 or MAHDIM_06895 or MAHDIM_11745) and MAHDIM_06900 | -
pyruvate:pyruvate acetaldehydetransferase (decarboxylating) | H+ + 2 Pyruvate -> CO2 + (2S)-2-hydroxy-2-methyl-3-oxobutanoate | cytosol | 2.2.1.6, 4.1.3.18 | (MAHDIM_06735 or MAHDIM_06895 or MAHDIM_11745) and MAHDIM_06900 | -
(S)-2-Acetolactate methylmutase | (2S)-2-hydroxy-2-methyl-3-oxobutanoate <-> 2-Oxo-3-hydroxyisovalerate | cytosol | 1.1.1.86, 1.1.1.89 | MAHDIM_06865 or MAHDIM_06905 | -
(R)-2,3-Dihydroxy-3-methylbutanoate:NADP+ oxidoreductase (isomerizing) | NADP + 2,3-Dihydroxy-isovalerate <-> H+ + NADPH + 2-Oxo-3-hydroxyisovalerate | cytosol | 1.1.1.86, 1.1.1.89 | MAHDIM_06865 or MAHDIM_06905 | -
2,3-Dihydroxy-3-methylbutanoate:NADP+ oxidoreductase (isomerizing) | H+ + ALCTT + NADPH -> NADP + 2,3-Dihydroxy-isovalerate | cytosol | 1.1.1.86, 1.1.1.89 | MAHDIM_06865 or MAHDIM_06905 | -
2,3-Dihydroxy-3-methylbutanoate hydro-lyase | 2,3-Dihydroxy-isovalerate -> H2O + 3-Methyl-2-oxobutanoate | cytosol | 4.2.1.9 | MAHDIM_06890 | -
(R)-2,3-Dihydroxy-3-methylbutanoate hydro-lyase | (2R)-2,3-dihydroxy-3-methylbutanoate -> H2O + 3-Methyl-2-oxobutanoate | cytosol | 4.2.1.9 | MAHDIM_06890 | -

Genes: MAHDIM_06735, MAHDIM_06895, MAHDIM_11745, MAHDIM_06900, MAHDIM_00660, MAHDIM_00665, MAHDIM_07335, MAHDIM_06890, MAHDIM_06865, MAHDIM_06905

Subsystem: L-valine biosynthesis